A KEGG organism pathway
Organism: Limnohabitans sp. YIMB22184 (Prokaryotes > Bacteria > Betaproteobacteria > Limnohabitans)
The steps and any description are KEGG's general ones. This genome's genes are matched to them by orthology.
Only part of this genome's gene assignments is listed here.

Reaction sequence 1 (genes listed for only part of it):
1. Nitrate => Nitrite. Reaction R00791 or R00794 or R00796 or R00798.
2. Nitrite => Ammonia. Ammonia + 3 NAD+ + 2 H2O <=> Nitrite + 3 NADH + 3 H+ (R00787, EC 1.7.1.4). Catalysed by nitrite reductase [NAD(P)H] large subunit: nirB (ACHEXL_08335). Alternatively: Ammonia + 3 NADP+ + 2 H2O <=> Nitrite + 3 NADPH + 3 H+ (R00789, EC 1.7.1.4). Catalysed by nitrite reductase [NAD(P)H] large subunit: nirB.

Further reactions:
  L-Glutamate <=> Ammonia. L-Glutamate + NADP+ + H2O <=> 2-Oxoglutarate + Ammonia + NADPH + H+ (R00248, EC 1.4.1.4). Catalysed by glutamate dehydrogenase (NADP+): gdhA (ACHEXL_00260).

Name of this pathway: Nitrogen metabolism - Limnohabitans sp. YIMB22184
KEGG pathway liy00910
Class: Metabolism > Energy metabolism

The biological process of the nitrogen cycle is a complex interplay among different microorganisms catalyzing different reactions, where nitrogen is found in various oxidation states ranging from +5 in nitrate to -3 in ammonia. The core nitrogen cycle involves four reduction pathways and two oxidation pathways. Nitrogen fixation is the process of reducing atmospheric molecular nitrogen to ammonia, a biologically useful reduced form incorporated into amino acids and other vital compounds. The ability of fixing atmospheric nitrogen by the nitrogenase enzyme complex is present in restricted prokaryotes (diazotrophs). The other reduction pathways are assimilatory nitrate reduction and dissimilatory nitrate reduction both for conversion to ammonia, and denitrification. Denitrification is a respiration in which nitrate or nitrite is reduced as a terminal electron acceptor under low oxygen or anoxic conditions, producing gaseous nitrogen compounds (N2, NO and N2O) to the atmosphere. The two oxidation pathways are nitrification and anaerobic ammonium oxidation (anammox). Nitrification is the oxidation of ammonia (NH3) with oxygen into nitrite followed by the oxidation of nitrite into nitrate. The first step is performed by ammonia-oxidizing microorganisms (e.g., Nitrosomonas and Nitrosococcus) and the second step by nitrite-oxidizing microorganisms (e.g., Nitrobacter). Anammox is a biochemical process of oxidizing ammonium (NH4+) into dinitrogen gas (N2) using nitrite as an electron acceptor. It occurs in the anammoxosome, a membrane bound compartment inside the cytoplasm, of anammox bacteria (e.g., Planctomycetes).

Modules complete in this genome:
  Assimilatory nitrate reduction, nitrate => ammonia (M00531)
